Alanine, aspartate and glutamate metabolism in Limosilactobacillus fermentum
Subsystem of Lactobacillus fermentum F-6 (Tjmoutinho/Lactobacillus), a genome-scale metabolic model of Limosilactobacillus fermentum. It holds 12 reactions and 14 genes.
The model file names no subsystems; reactions are grouped by the subsystem or pathway that their identifiers have in BiGG, VMH, KEGG or MetaCyc, so a group may be only a fragment of its pathway.

1. Succinate-semialdehyde:NADP+ oxidoreductase, EC 1.2.1.16, 1.2.1.79
   H2O + NADP + 4-Oxobutanoate => NADPH + Succinate + 2 H+  (cytosol)
   Genes: 767453_._3_._peg_._46

2. N-Acetyl-L-aspartate amidohydrolase, EC 3.5.1.15
   H2O + N-Acetyl-L-aspartate <=> Acetate + L-Aspartate  (cytosol)
   Genes: 767453_._3_._peg_._1519

3. L-aspartate:L-glutamine amido-ligase (AMP-forming), EC 6.3.5.4
   H2O + ATP + L-Aspartate + L-Glutamine => PPi + AMP + L-Glutamate + 2 H+ + L-Asparagine  (cytosol)
   Genes: 767453_._3_._peg_._679

4. L-Glutamate:ammonia ligase (ADP-forming), EC 6.3.1.2
   ATP + NH3 + L-Glutamate => ADP + Phosphate + L-Glutamine + H+  (cytosol)
   Genes: 767453_._3_._peg_._1398

5. L-Aspartate:2-oxoglutarate aminotransferase, EC 2.6.1.1
   2-Oxoglutarate + L-Aspartate <=> L-Glutamate + Oxaloacetate  (cytosol)
   Genes: 767453_._3_._peg_._1000 or 767453_._3_._peg_._1167 or 767453_._3_._peg_._1219 or 767453_._3_._peg_._325

6. L-glutamate 1-carboxy-lyase (4-aminobutanoate-forming), EC 4.1.1.15
   L-Glutamate + H+ => CO2 + GABA  (cytosol)
   Genes: 767453_._3_._peg_._1118

7. L-Aspartate:ammonia ligase (AMP-forming), EC 6.3.1.1, 6.3.5.4
   ATP + NH3 + L-Aspartate => PPi + AMP + 2 H+ + L-Asparagine  (cytosol)
   Genes: 767453_._3_._peg_._1778

8. L-Citrulline:L-aspartate ligase (AMP-forming), EC 6.3.4.5
   ATP + L-Aspartate + Citrulline <=> PPi + AMP + 2 H+ + L-Argininosuccinate  (cytosol)
   Genes: 767453_._3_._peg_._1806

9. 2-(Nomega-L-arginino)succinate arginine-lyase (fumarate-forming), EC 4.3.2.1
   L-Argininosuccinate <=> L-Arginine + Fumarate  (cytosol)
   Genes: 767453_._3_._peg_._1805

10. L-Alanine:glyoxylate aminotransferase, EC 2.6.1.44
   L-Alanine + Glyoxalate <=> Pyruvate + Glycine  (cytosol)
   Genes: 767453_._3_._peg_._173 and 767453_._3_._peg_._173

11. Succinate-semialdehyde:NAD+ oxidoreductase, EC 1.2.1.16, 1.2.1.24
   H2O + NAD + 4-Oxobutanoate => NADH + Succinate + 2 H+  (cytosol)
   Genes: 767453_._3_._peg_._46

12. Carbon-dioxide:ammonia ligase (ADP-forming,carbamate-phosphorylating), EC 6.3.4.16, 6.3.4.16-
   H2O + 2 ATP + CO2 + NH3 <=> 2 ADP + Phosphate + 3 H+ + Carbamoylphosphate  (cytosol)
   Genes: 767453_._3_._peg_._219

Genes: 767453_._3_._peg_._46, 767453_._3_._peg_._679, 767453_._3_._peg_._1805, 767453_._3_._peg_._1519, 767453_._3_._peg_._1778, 767453_._3_._peg_._173, 767453_._3_._peg_._1398, 767453_._3_._peg_._219, 767453_._3_._peg_._1000, 767453_._3_._peg_._1167, 767453_._3_._peg_._1219, 767453_._3_._peg_._325, 767453_._3_._peg_._1118, 767453_._3_._peg_._1806